Edwardsiella_ictaluri_Metacyc (JunGeng/Microbiota-D3): 3,6-anhydro-alpha-L-galactopyranose degradation
Organism: Edwardsiella ictaluri
3 reactions and 4 genes.

1. 2-keto-3-deoxygluconate kinase;2-dehydro-3-deoxygluconokinase;2-keto-3-deoxy-gluconate kinase;2-dehydro-3-deoxy-D-gluconate kinase;2-dehydro-3-deoxygluconate kinase (DEOXYGLUCONOKIN-RXN), EC 2.7.1.178, 2.7.1.45
   2-dehydro-3-deoxy-D-gluconate + ATP => 2-dehydro-3-deoxy-D-gluconate 6-phosphate + ADP + H+  (system)
   Genes: kdgK [WP_015872913.1]

2. 2-dehydro-3-deoxy-D-gluconate-6-phosphate aldolase;2-keto-3-deoxygluconate 6-phosphate aldolase;2-dehydro-3-deoxy-phosphogluconate aldolase;2-dehydro-3-deoxy-D-gluconate-6-phosphate D-glyceraldehyde-3-phosphate-lyase (pyruvate-forming) (KDPGALDOL-RXN), EC 4.1.2.55, 4.1.2.14
   2-dehydro-3-deoxy-D-gluconate 6-phosphate => D-glyceraldehyde 3-phosphate + pyruvate  (system)
   Genes: DB741_RS07325 [WP_015870951.1]

3. 2,5-didehydro-3-deoxy-L-galactonate 5-reductase;2-dehydro-3-deoxy-D-gluconate 5-dehydrogenase;2-keto-3-deoxy-D-gluconate dehydrogenase (1.1.1.127-RXN), EC 1.1.1.127
   2-dehydro-3-deoxy-D-gluconate + NAD+ <=> 3-deoxy-D-glycero-2,5-hexodiulosonate + NADH + H+  (system)
   Genes: DB741_RS04805 [WP_015870442.1] or kduD [WP_015871125.1]

Genes: DB741_RS07325, kdgK, DB741_RS04805, kduD